One subsystem of iTgo2020_krishnan (maureencarey/paradigm), a genome-scale metabolic model of Toxoplasma gondii ME49: 4 reactions and 4 genes.

reaction | equation | compartment | EC | gene rule | PMID
acetyl-coenzyme A synthetase, putative | ATP + CoA + H+ + Propanoate → Diphosphate + AMP + Propanoyl-CoA | cytosol | 6.2.1.1 | TGME49_266640 | -
2-Hydroxybutane-1,2,3-tricarboxylate hydro-lyase | 2-Methylcitrate → H2O + (Z)-But-2-ene-1,2,3-tricarboxylate | cytosol | 4.2.1.79 | TGME49_213680 | -
(2-methyl)-aconitate hydratase | (2S,3R)-3-Hydroxybutane-1,2,3-tricarboxylate ⇌ H2O + (Z)-But-2-ene-1,2,3-tricarboxylate | cytosol | 4.2.1.99 | TGME49_226730 | -
propanoyl-CoA:oxaloacetate C-propanoyltransferase (thioester-hydrolysing, 1-carboxyethyl-forming); | H2O + Oxaloacetate + Propanoyl-CoA → CoA + H+ + 2-Methylcitrate | mitochondria | 2.3.3.5 | TGME49_263130 | -

Genes: TGME49_266640, TGME49_213680, TGME49_226730, TGME49_263130

Subsystem: 2-Methylcitrate cycle